RA3 (SystemsBioinformatics/pub-data): Limonene and pinene degradation
Organism: Pseudomonas putida KT2440
7 reactions and 16 genes.

reaction | equation | compartment | EC | gene rule | PMID
Aldehyde:NAD+ oxidoreductase | H2O + NAD+ + Perillyl aldehyde => NADH + H+ + Perillic acid | system | 1.2.1.3 | PP_2487 or PP_3646 or PP_1948 or PP_5372 or PP_2694 or PP_5120 or PP_5258 | -
monoterpene epsilon-lactone hydrolase | H2O + (4R,7R)-4-Isopropenyl-7-methyl-2-oxo-oxepanone => (3R)-6-Hydroxy-3-isopropenyl-heptanoate | system | 3.1.1.83 | PP_4218 | -
isopropenylmethyloxepan-2-one lactonohydrolase | H2O + (3S,6R)-6-Isopropenyl-3-methyl-2-oxo-oxepanone => (5R)-6-Hydroxy-5-isopropenyl-2-methylhexanoate | system | 3.1.1.83 | PP_4218 | -
4-isopropenyl-7-methyloxepan-2-one lactonohydrolase | H2O + (4S,7R)-4-Isopropenyl-7-methyl-2-oxo-oxepanone => (3S)-6-Hydroxy-3-isopropenyl-heptanoate | system | 3.1.1.83 | PP_4218 | -
monoterpene epsilon-lactone hydrolase | H2O + (3S,6S)-6-Isopropenyl-3-methyl-2-oxo-oxepanone => (5S)-6-Hydroxy-5-isopropenyl-2-methylhexanoate | system | 3.1.1.83 | PP_4218 | -
3-hydroxy-2,6-dimethyl-5-methylene-heptanoyl-CoA hydro-lyase | H2O + cis-2-Methyl-5-isopropylhexa-2,5-dienoyl-CoA => 3-Hydroxy-2,6-dimethyl-5-methylene-heptanoyl-CoA | system | 4.2.1.17 | PP_2136 or PP_2217 or PP_3491 or PP_3726 or PP_3284 or PP_4030 or PP_1412 or PP_3732 | -
trans-2-Methyl-5-isopropylhexa-2,5-dienoyl-CoA hydro-lyase | H2O + trans-2-Methyl-5-isopropylhexa-2,5-dienoyl-CoA => 3-Hydroxy-2,6-dimethyl-5-methylene-heptanoyl-CoA | system | 4.2.1.17 | PP_2136 or PP_2217 or PP_3491 or PP_3726 or PP_3284 or PP_4030 or PP_1412 or PP_3732 | -

Genes: PP_2487, PP_3646, PP_1948, PP_5372, PP_2694, PP_5120, PP_5258, PP_4218, PP_2136, PP_2217, PP_3491, PP_3726, PP_3284, PP_4030, PP_1412, PP_3732